One subsystem of KBase model GCF_000341385.1, a genome-scale metabolic model of Bartonella vinsonii subsp. berkhoffii str. Winnie: 5 reactions and 2 genes.
The model file names no subsystems; reactions are grouped by the subsystem or pathway that their identifiers have in BiGG, VMH, KEGG or MetaCyc, so a group may be only a fragment of its pathway.

1. L-histidine ammonia-lyase (urocanate-forming), EC 4.3.1.3
   L-Histidine <-> NH3 + Urocanate  (cytosol)
   Genes: BVWIN_RS02080

2. Imidazole acetaldehyde:NAD+ oxidoreductase, EC 1.2.1.3
   H2O + NAD + Imidazole acetaldehyde -> NADH + 2 H+ + 4-Imidazoleacetate  (cytosol)
   Genes: BVWIN_RS01440

3. N-carbamyl-L-glutamate amidohydrolase, EC 3.5.1.87
   CO2 + NH3 + L-Glutamate -> H2O + 2 H+ + N-Carbamyl-L-glutamate  (cytosol)

4. rxn03329
   H+ + N-Carbamyl-L-glutamate -> H2O + Hydantoin-propionate  (cytosol)

5. 4,5-Dihydro-4-oxo-5-imidazolepropanoate hydro-lyase, EC 4.2.1.49
   H+ + 4-Imidazolone-5-propanoate -> H2O + Urocanate  (cytosol)

Subsystem: Histidine metabolism